One subsystem of Path2Models BMID000000141947, a genome-scale metabolic model of Nocardiopsis dassonvillei (strain ATCC 23218 / DSM 43111 / IMRU 509 / JCM 7437 / NCTC 10488): 4 reactions and 3 genes.
The model assigns no subsystems; reactions are grouped by the KEGG pathway of their KEGG reaction, so a group may be only a fragment of its pathway. Arrows are two-way because the pipeline did not curate directions.

1. R08034, EC 1.12.7.2, 1.12.99.6, 1.2.7.1, 1.2.7.4, 1.2.99.2, 2.1.1.245
   2,4-Diamino-6-nitrotoluene <=> 2,4-Diamino-6-hydroxylaminotoluene  (intracellular)
   Genes: Ndas_2225

2. R08042, EC 1.-.-.-
   H2O + 2-hydroxylamino-4,6-dinitrotoluene + 2 NAD(+) <=> 2 H(+) + 2 NADH(2-) + 2,4,6-trinitrotoluene  (intracellular)
   Genes: Ndas_0725 or Ndas_4289

3. R08017, EC 1.-.-.-
   2 H(+) + 2 NADH(2-) + 2,4,6-trinitrotoluene <=> 4-hydroxylamino-2,6-dinitrotoluene + H2O + 2 NAD(+)  (intracellular)
   Genes: Ndas_0725 or Ndas_4289

4. R08014, EC 1.-.-.-, 1.7.1.-
   2 H(+) + 2,4,6-trinitrotoluene + 2 NADPH <=> 4-hydroxylamino-2,6-dinitrotoluene + H2O + 2 NADP(+)  (intracellular)
   Genes: Ndas_0725 or Ndas_4289

Subsystem: Nitrotoluene degradation